One subsystem of AGORA2 Escherichia coli KTE229, a genome-scale metabolic model of Escherichia coli KTE229, version 2.01: 5 reactions and 8 genes.

- ATP + proton + Propionate => Propinol adenylate + Diphosphate in the cytosol. Propanoate:CoA ligase (AMP-forming) irreversible, encoded by A17W_RS08985 or WP_000078225.1.
- Propinol adenylate + Coenzyme A <=> AMP + proton + Propanoyl-CoA in the cytosol. Propinol Adenylate:Coa Ligase (AMP-Forming) Ec:6.2.1.17 Ec:6.2.1.1, encoded by A17W_RS08985 or WP_000078225.1.
- ATP + D-glycerate => 3-Phospho-D-glycerate + ADP + proton in the cytosol. ATP:(R)-Glycerate 3-Phosphotransferase Ec:2.7.1.31, encoded by (WP_001331490.1 or A17W_RS04405) or (WP_001296097.1 or A17W_RS18005 or A17W_RS22475).
- Isocitrate + Nicotinamide adenine dinucleotide phosphate <=> oxalatosuccinate(3-) + proton + Nicotinamide adenine dinucleotide phosphate - reduced in the cytosol. Isocitrate:NADP+ Oxidoreductase (Decarboxylating) Ec:1.1.1.42, encoded by A17W_RS01495.
- oxalatosuccinate(3-) + proton => 2-Oxoglutarate + Carbon dioxide in the cytosol. Oxalosuccinate:NADP+ Oxidoreductase (Decarboxylating) Ec:1.1.1.42, encoded by A17W_RS01495.

Genes: A17W_RS01495, A17W_RS08985, WP_000078225.1, WP_001331490.1, A17W_RS04405, WP_001296097.1, A17W_RS18005, A17W_RS22475

Subsystem: Unassigned